Generated by homology with MetaCyc database (JunGeng/Microbiota-D3): UMP biosynthesis II
Organism: Anaerobutyricum hallii DSM 3353
3 reactions and 4 genes.

reaction | equation | compartment | EC | gene rule | PMID
DIHYDROOROT-RXN: dihydroorotase;dihydrooratase | (S)-dihydroorotate + H2O ⇌ N-carbamoyl-L-aspartate + H+ | system | 3.5.2.3 | KDJ91_RS05125 | -
CARBPSYN-RXN: carbamoyl phosphate synthase;carbamoyl-phosphate synthetase;carbamoyl phosphate synthetase;glutamine-dependent carbamoyl-phosphate synthase;carbamoyl-phosphate synthase (glutamine-hydrolysing) | 2 ATP + L-glutamine + hydrogencarbonate + H2O → 2 ADP + carbamoyl phosphate + L-glutamate + 2 H+ + phosphate | system | 6.3.5.5 | KDJ91_RS10855 or carB | -
OROPRIBTRANS-RXN: orotate phosphoribosyltransferase | orotidine 5'-phosphate + diphosphate ⇌ orotate + 5-phospho-alpha-D-ribose 1-diphosphate | system | 2.4.2.10 | pyrE | -

Genes: KDJ91_RS05125, KDJ91_RS10855, carB, pyrE